Propanoate metabolism in an organism or community that the file does not name
Subsystem of SRR9206319.asm1 (Gibbons-Lab/2021_microbiome_course_data), a genome-scale metabolic model of an organism or community that the file does not name. It holds 5 reactions and 3 genes.
The model file names no subsystems; reactions are grouped by the subsystem or pathway that their identifiers have in BiGG, VMH, KEGG or MetaCyc, so a group may be only a fragment of its pathway.

- ATP + Coenzyme A + Propionate (n-C3:0) => AMP + Propanoyl-CoA + Diphosphate in the cytosol. Acetyl-CoA synthase (propionate) (EC 6.2.1.17), encoded by k141_516_3. MetaNetX MNXR95222.
- Coenzyme A + Propionyladenylate <=> AMP + Propanoyl-CoA in the cytosol. PACPT_1, encoded by k141_516_3.
- ATP + Bicarbonate + Propanoyl-CoA => ADP + H+ + (S)-Methylmalonyl-CoA + Phosphate in the cytosol. Propionyl-CoA carboxylase (EC 6.4.1.3), encoded by k141_351_23 or k141_404_40. Rhea 23720, 23721; KEGG R01859; MetaNetX MNXR103100.
- ATP + Propionate (n-C3:0) <=> Propionyladenylate + Diphosphate in the cytosol. APAT_1, encoded by k141_516_3.
- Coenzyme A + (S)-Methylmalonate semialdehyde + Nicotinamide adenine dinucleotide => CO2 + Nicotinamide adenine dinucleotide - reduced + Propanoyl-CoA in the cytosol. (S)-Methylmalonate semialdehyde:NAD+ oxidoreductase (CoA-propanoylating) (EC 1.2.1.27), no gene assigned. Rhea 31047, 31048; KEGG R00935; MetaNetX MNXR101666.